Listeria_monocytogenes_FSL_J1-194_SEED_model (yw595/SEED): Macromolecule biosynthesis (part 49 of 76)
Organism: Listeria monocytogenes
3 reactions and 139 genes.

reaction | equation | compartment | EC | gene rule | PMID
(continued) peg.1466) or (peg.3422 and peg.2910 and peg.2909 and peg.2925 and peg.2915 and peg.3530 and peg.2913 and peg.2924 and peg.2923 and peg.2825 and peg.1918 and peg.1494 and peg.2384 and peg.1032 and peg.1468 and peg.2952 and peg.1635 and peg.1630 and peg.2919 and peg.1375 and peg.2901 and peg.1031 and peg.1551 and peg.1749 and peg.3412 and peg.2907 and peg.1829 and peg.1440 and peg.3194 and peg.2922 and peg.2889 and peg.3544 and peg.1821 and peg.1780 and peg.3063 and peg.2902 and peg.2926 and peg.1173 and peg.1362 and peg.3259 and peg.3261 and peg.3543 and peg.2843 and peg.1779 and peg.2918 and peg.2917 and peg.2075 and peg.2953 and peg.3360 and peg.2921 and peg.2890 and peg.1795 and peg.2911 and peg.2916 and peg.1748 and peg.2908 and peg.1421 and peg.1441 and peg.1482 and peg.1750 and peg.1194 and peg.2920 and peg.2927 and peg.1387 and peg.1360 and peg.1549 and peg.3267 and peg.3545 and peg.1783 and peg.2928 and peg.2903 and peg.1202 and peg.2899 and peg.1900 and peg.1466) or (peg.3422 and peg.2910 and peg.2909 and peg.2925 and peg.2915 and peg.3530 and peg.2912 and peg.2924 and peg.2923 and peg.2825 and peg.1918 and peg.1493 and peg.2385 and peg.1032 and peg.1468 and peg.2952 and peg.1636 and peg.1630 and peg.2919 and peg.1375 and peg.2901 and peg.1031 and peg.1551 and peg.1749 and peg.3412 and peg.2907 and peg.1829 and peg.1440 and peg.3194 and peg.2922 and peg.2889 and peg.3544 and peg.1821 and peg.1780 and peg.3063 and peg.2902 and peg.2926 and peg.1173 and peg.1362 and peg.3259 and peg.3261 and peg.3543 and peg.2843 and peg.1779 and peg.2918 and peg.2917 and peg.2075 and peg.2953 and peg.3360 and peg.2921 and peg.2890 and peg.1795 and peg.2911 and peg.2916 and peg.1748 and peg.2908 and peg.1421 and peg.1441 and peg.1482 and peg.1750 and peg.1194 and peg.2920 and peg.2927 and peg.1387 and peg.1360 and peg.1549 and peg.3267 and peg.3545 and peg.1783 and peg.2928 and peg.2903 and peg.1202 and peg.2899 and peg.1900 and peg.1466) or (peg.3422 and peg.2910 and peg.2909 and peg.2925 and peg.2915 and peg.3530 and peg.2913 and peg.2924 and peg.2923 and peg.2825 and peg.1918 and peg.1493 and peg.2385 and peg.1032 and peg.1468 and peg.2952 and peg.1636 and peg.1630 and peg.2919 and peg.1375 and peg.2901 and peg.1031 and peg.1551 and peg.1749 and peg.3412 and peg.2907 and peg.1829 and peg.1440 and peg.3194 and peg.2922 and peg.2889 and peg.3544 and peg.1821 and peg.1780 and peg.3063 and peg.2902 and peg.2926 and peg.1173 and peg.1362 and peg.3259 and peg.3261 and peg.3543 and peg.2843 and peg.1779 and peg.2918 and peg.2917 and peg.2075 and peg.2953 and peg.3360 and peg.2921 and peg.2890 and peg.1795 and peg.2911 and peg.2916 and peg.1748 and peg.2908 and peg.1421 and peg.1441 and peg.1482 and peg.1750 and peg.1194 and peg.2920 and peg.2927 and peg.1387 and peg.1360 and peg.1549 and peg.3267 and peg.3545 and peg.1783 and peg.2928 and peg.2903 and peg.1202 and peg.2899 and peg.1900 and peg.1466) or (peg.3422 and peg.2910 and peg.2909 and peg.2925 and peg.2915 and peg.3530 and peg.2912 and peg.2924 and peg.2923 and peg.2825 and peg.1918 and peg.1494 and peg.2385 and peg.1032 and peg.1468 and peg.2952 and peg.1636 and peg.1630 and peg.2919 and peg.1375 and peg.2901 and peg.1031 and peg.1551 and peg.1749 and peg.3412 and peg.2907 and peg.1829 and peg.1440 and peg.3194 and peg.2922 and peg.2889 and peg.3544 and peg.1821 and peg.1780 and peg.3063 and peg.2902 and peg.2926 and peg.1173 and peg.1362 and peg.3259 and peg.3261 and peg.3543 and peg.2843 and peg.1779 and peg.2918 and peg.2917 and peg.2075 and peg.2953 and peg.3360 and peg.2921 and peg.2890 and peg.1795 and peg.2911 and peg.2916 and peg.1748 and peg.2908 and peg.1421 and peg.1441 and peg.1482 and peg.1750 and peg.1194 and peg.2920 and peg.2927 and peg.1387 and peg.1360 and peg.1549 and peg.3267 and peg.3545 and peg.1783 and peg.2928 and peg.2903 and peg.1202 and peg.2899 and peg.1900 and peg.1466) or (peg.3422 and peg.2910 and peg.2909 and peg.2925 and peg.2915 and peg.3530 and peg.2913 and peg.2924 and peg.2923 and peg.2825 and peg.1918 and peg.1494 and peg.2385 and peg.1032 and peg.1468 and peg.2952 and peg.1636 and peg.1630 and peg.2919 and peg.1375 and peg.2901 and peg.1031 and peg.1551 and peg.1749 and peg.3412 and peg.2907 and peg.1829 and peg.1440 and peg.3194 and peg.2922 and peg.2889 and peg.3544 and peg.1821 and peg.1780 and peg.3063 and peg.2902 and peg.2926 and peg.1173 and peg.1362 and peg.3259 and peg.3261 and peg.3543 and peg.2843 and peg.1779 and peg.2918 and peg.2917 and peg.2075 and peg.2953 and peg.3360 and peg.2921 and peg.2890 and peg.1795 and peg.2911 and peg.2916 and peg.1748 and peg.2908 and peg.1421 and peg.1441 and peg.1482 and peg.1750 and peg.1194 and peg.2920 and peg.2927 and peg.1387 and peg.1360 and peg.1549 and peg.3267 and peg.3545 and peg.1783 and peg.2928 and peg.2903 and peg.1202 and peg.2899 and peg.1900 and peg.1466) or (peg.3422 and peg.2910 and peg.2909 and peg.2925 and peg.2915 and peg.3530 and peg.2912 and peg.2924 and peg.2923 and peg.2825 and peg.1918 and peg.1493 and peg.2384 and peg.1032 and peg.1468 and peg.2952 and peg.1636 and peg.1630 and peg.2919 and peg.1375 and peg.2901 and peg.1031 and peg.1551 and peg.1749 and peg.3412 and peg.2907 and peg.1829 and peg.1440 and peg.3194 and peg.2922 and peg.2889 and peg.3544 and peg.1821 and peg.1780 and peg.3063 and peg.2902 and peg.2926 and peg.1173 and peg.1362 and peg.3259 and peg.3261 and peg.3543 and peg.2843 and peg.1779 and peg.2918 and peg.2917 and peg.2075 and peg.2953 and peg.3360 and peg.2921 and peg.2890 and peg.1795 and peg.2911 and peg.2916 and peg.1748 and peg.2908 and peg.1421 and peg.1441 and peg.1482 and peg.1750 and peg.1194 and peg.2920 and peg.2927 and peg.1387 and peg.1360 and peg.1549 and peg.3267 and peg.3545 and peg.1783 and peg.2928 and peg.2903 and peg.1202 and peg.2899 and peg.1900 and peg.1466) or (peg.3422 and peg.2910 and peg.2909 and peg.2925 and peg.2915 and peg.3530 and peg.2913 and peg.2924 and peg.2923 and peg.2825 and peg.1918 and peg.1493 and peg.2384 and peg.1032 and peg.1468 and peg.2952 and peg.1636 and peg.1630 and peg.2919 and peg.1375 and peg.2901 and peg.1031 and peg.1551 and peg.1749 and peg.3412 and peg.2907 and peg.1829 and peg.1440 and peg.3194 and peg.2922 and peg.2889 and peg.3544 and peg.1821 and peg.1780 and peg.3063 and peg.2902 and peg.2926 and peg.1173 and peg.1362 and peg.3259 and peg.3261 and peg.3543 and peg.2843 and peg.1779 and peg.2918 and peg.2917 and peg.2075 and peg.2953 and peg.3360 and peg.2921 and peg.2890 and peg.1795 and peg.2911 and peg.2916 and peg.1748 and peg.2908 and peg.1421 and peg.1441 and peg.1482 and peg.1750 and peg.1194 and peg.2920 and peg.2927 and peg.1387 and peg.1360 and peg.1549 and peg.3267 and peg.3545 and peg.1783 and peg.2928 and peg.2903 and peg.1202 and peg.2899 and peg.1900 and peg.1466) or (peg.3422 and peg.2910 and peg.2909 and peg.2925 and peg.2915 and peg.3530 and peg.2912 and peg.2924 and peg.2923 and peg.2825 and peg.1918 and peg.1494 and peg.2384 and peg.1032 and peg.1468 and peg.2952 and peg.1636 and peg.1630 and peg.2919 and peg.1375 and peg.2901 and peg.1031 and peg.1551 and peg.1749 and peg.3412 and peg.2907 and peg.1829 and peg.1440 and peg.3194 and peg.2922 and peg.2889 and peg.3544 and peg.1821 and peg.1780 and peg.3063 and peg.2902 and peg.2926 and peg.1173 and peg.1362 and peg.3259 and peg.3261 and peg.3543 and peg.2843 and peg.1779 and peg.2918 and peg.2917 and peg.2075 and peg.2953 and peg.3360 and peg.2921 and peg.2890 and peg.1795 and peg.2911 and peg.2916 and peg.1748 and peg.2908 and peg.1421 and peg.1441 and peg.1482 and peg.1750 and peg.1194 and peg.2920 and peg.2927 and peg.1387 and peg.1360 and peg.1549 and peg.3267 and peg.3545 and peg.1783 and peg.2928 and peg.2903 and peg.1202 and peg.2899 and peg.1900 and peg.1466) or (peg.3422 and peg.2910 and peg.2909 and peg.2925 and peg.2915 and peg.3530 and peg.2913 and peg.2924 and peg.2923 and peg.2825 and peg.1918 and peg.1494 and peg.2384 and peg.1032 and peg.1468 and peg.2952 and peg.1636 and peg.1630 and peg.2919 and peg.1375 and peg.2901 and peg.1031 and peg.1551 and peg.1749 and peg.3412 and peg.2907 and peg.1829 and peg.1440 and peg.3194 and peg.2922 and peg.2889 and peg.3544 and peg.1821 and peg.1780 and peg.3063 and peg.2902 and peg.2926 and peg.1173 and peg.1362 and peg.3259 and peg.3261 and peg.3543 and peg.2843 and peg.1779 and peg.2918 and peg.2917 and peg.2075 and peg.2953 and peg.3360 and peg.2921 and peg.2890 and peg.1795 and peg.2911 and peg.2916 and peg.1748 and peg.2908 and peg.1421 and peg.1441 and peg.1482 and peg.1750 and peg.1194 and peg.2920 and peg.2927 and peg.1387 and peg.1360 and peg.1549 and peg.3267 and peg.3545 and peg.1783 and peg.2928 and peg.2903 and peg.1202 and peg.2899 and peg.1900 and peg.1466) or (peg.3422 and peg.2910 and peg.2909 and peg.2925 and peg.2915 and peg.3530 and peg.2912 and peg.2924 and peg.2923 and peg.2825 and peg.1918 and peg.1493 and peg.2385 and peg.1032 and peg.1468 and peg.2952 and peg.1635 and peg.1629 and peg.2919 and peg.1375 and peg.2901 and peg.1031 and peg.1551 and peg.1749 and peg.3412 and peg.2907 and peg.1829 and peg.1440 and peg.3194 and peg.2922 and peg.2889 and peg.3544 and peg.1821 and peg.1780 and peg.3063 and peg.2902 and peg.2926 and peg.1174 and peg.1362 and peg.3259 and peg.3261 and peg.3543 and peg.2843 and peg.1779 and peg.2918 and peg.2917 and peg.2075 and peg.2953 and peg.3360 and peg.2921 and peg.2890 and peg.1795 and peg.2911 and peg.2916 and peg.1748 and peg.2908 and peg.1421 and peg.1441 and peg.1482 and peg.1750 and peg.1194 and peg.2920 and peg.2927 and peg.1387 and peg.1360 and peg.1549 and peg.3267 and peg.3545 and peg.1783 and peg.2928 and peg.2903 and peg.1202 and peg.2899 and peg.1900 and peg.1466) or (peg.3422 and peg.2910 and peg.2909 and peg.2925 and peg.2915 and peg.3530 and peg.2913 and peg.2924 and peg.2923 and peg.2825 and peg.1918 and peg.1493 and peg.2385 and peg.1032 and peg.1468 and peg.2952 and peg.1635 and peg.1629 and peg.2919 and peg.1375 and peg.2901 and peg.1031 and peg.1551 and peg.1749 and peg.3412 and peg.2907 and peg.1829 and peg.1440 and peg.3194 and peg.2922 and peg.2889 and peg.3544 and peg.1821 and peg.1780 and peg.3063 and peg.2902 and peg.2926 and peg.1174 and peg.1362 and peg.3259 and peg.3261 and peg.3543 and peg.2843 and peg.1779 and peg.2918 and peg.2917 and peg.2075 and peg.2953 and peg.3360 and peg.2921 and peg.2890 and peg.1795 and peg.2911 and peg.2916 and peg.1748 and peg.2908 and peg.1421 and peg.1441 and peg.1482 and peg.1750 and peg.1194 and peg.2920 and peg.2927 and peg.1387 and peg.1360 and peg.1549 and peg.3267 and peg.3545 and peg.1783 and peg.2928 and peg.2903 and peg.1202 and peg.2899 and peg.1900 and peg.1466) or (peg.3422 and peg.2910 and peg.2909 and peg.2925 and peg.2915 and peg.3530 and peg.2912 and peg.2924 and peg.2923 and peg.2825 and peg.1918 and peg.1494 and peg.2385 and peg.1032 and peg.1468 and peg.2952 and peg.1635 and peg.1629 and peg.2919 and peg.1375 and peg.2901 and peg.1031 and peg.1551 and peg.1749 and peg.3412 and peg.2907 and peg.1829 and peg.1440 and peg.3194 and peg.2922 and peg.2889 and peg.3544 and peg.1821 and peg.1780 and peg.3063 and peg.2902 and peg.2926 and peg.1174 and peg.1362 and peg.3259 and peg.3261 and peg.3543 and peg.2843 and peg.1779 and peg.2918 and peg.2917 and peg.2075 and peg.2953 and peg.3360 and peg.2921 and peg.2890 and peg.1795 and peg.2911 and peg.2916 and peg.1748 and peg.2908 and peg.1421 and peg.1441 and peg.1482 and peg.1750 and peg.1194 and peg.2920 and peg.2927 and peg.1387 and peg.1360 and peg.1549 and peg.3267 and peg.3545 and peg.1783 and peg.2928 and peg.2903 and peg.1202 and peg.2899 and peg.1900 and peg.1466) or (peg.3422 and peg.2910 and peg.2909 and peg.2925 and peg.2915 and peg.3530 and peg.2913 and peg.2924 and peg.2923 and peg.2825 and peg.1918 and peg.1494 and peg.2385 and peg.1032 and peg.1468 and peg.2952 and peg.1635 and peg.1629 and peg.2919 and peg.1375 and peg.2901 and peg.1031 and peg.1551 and peg.1749 and peg.3412 and peg.2907 and peg.1829 and peg.1440 and peg.3194 and peg.2922 and peg.2889 and peg.3544 and peg.1821 and peg.1780 and peg.3063 and peg.2902 and peg.2926 and peg.1174 and peg.1362 and peg.3259 and peg.3261 and peg.3543 and peg.2843 and peg.1779 and peg.2918 and peg.2917 and peg.2075 and peg.2953 and peg.3360 and peg.2921 and peg.2890 and peg.1795 and peg.2911 and peg.2916 and peg.1748 and peg.2908 and peg.1421 and peg.1441 and peg.1482 and peg.1750 and peg.1194 and peg.2920 and peg.2927 and peg.1387 and peg.1360 and peg.1549 and peg.3267 and peg.3545 and peg.1783 and peg.2928 and peg.2903 and peg.1202 and peg.2899 and peg.1900 and peg.1466) or (peg.3422 and peg.2910 and peg.2909 and peg.2925 and peg.2915 and peg.3530 and peg.2912 and peg.2924 and peg.2923 and peg.2825 and peg.1918 and peg.1493 and peg.2384 and peg.1032 and peg.1468 and peg.2952 and peg.1635 and peg.1629 and peg.2919 and peg.1375 and peg.2901 and peg.1031 and peg.1551 and peg.1749 and peg.3412 and peg.2907 and peg.1829 and peg.1440 and peg.3194 and peg.2922 and peg.2889 and peg.3544 and peg.1821 and peg.1780 and peg.3063 and peg.2902 and peg.2926 and peg.1174 and peg.1362 and peg.3259 and peg.3261 and peg.3543 and peg.2843 and peg.1779 and peg.2918 and peg.2917 and peg.2075 and peg.2953 and peg.3360 and peg.2921 and peg.2890 and peg.1795 and peg.2911 and peg.2916 and peg.1748 and peg.2908 and peg.1421 and peg.1441 and peg.1482 and peg.1750 and peg.1194 and peg.2920 and peg.2927 and peg.1387 and peg.1360 and peg.1549 and peg.3267 and peg.3545 and peg.1783 and peg.2928 and peg.2903 and peg.1202 and peg.2899 and peg.1900 and peg.1466) or (peg.3422 and peg.2910 and peg.2909 and peg.2925 and peg.2915 and peg.3530 and peg.2913 and peg.2924 and peg.2923 and peg.2825 and peg.1918 and peg.1493 and peg.2384 and peg.1032 and peg.1468 and peg.2952 and peg.1635 and peg.1629 and peg.2919 and peg.1375 and peg.2901 and peg.1031 and peg.1551 and peg.1749 and peg.3412 and peg.2907 and peg.1829 and peg.1440 and peg.3194 and peg.2922 and peg.2889 and peg.3544 and peg.1821 and peg.1780 and peg.3063 and peg.2902 and peg.2926 and peg.1174 and peg.1362 and peg.3259 and peg.3261 and peg.3543 and peg.2843 and peg.1779 and peg.2918 and peg.2917 and peg.2075 and peg.2953 and peg.3360 and peg.2921 and peg.2890 and peg.1795 and peg.2911 and peg.2916 and peg.1748 and peg.2908 and peg.1421 and peg.1441 and peg.1482 and peg.1750 and peg.1194 and peg.2920 and peg.2927 and peg.1387 and peg.1360 and peg.1549 and peg.3267 and peg.3545 and peg.1783 and peg.2928 and peg.2903 and peg.1202 and peg.2899 and peg.1900 and peg.1466) or (peg.3422 and peg.2910 and peg.2909 and peg.2925 and peg.2915 and peg.3530 and peg.2912 and peg.2924 and peg.2923 and peg.2825 and peg.1918 and peg.1494 and peg.2384 and peg.1032 and peg.1468 and peg.2952 and peg.1635 and peg.1629 and peg.2919 and peg.1375 and peg.2901 and peg.1031 and peg.1551 and peg.1749 and peg.3412 and peg.2907 and peg.1829 and peg.1440 and peg.3194 and peg.2922 and peg.2889 and peg.3544 and peg.1821 and peg.1780 and peg.3063 and peg.2902 and peg.2926 and peg.1174 and peg.1362 and peg.3259 and peg.3261 and peg.3543 and peg.2843 and peg.1779 and peg.2918 and peg.2917 and peg.2075 and peg.2953 and peg.3360 and peg.2921 and peg.2890 and peg.1795 and peg.2911 and peg.2916 and peg.1748 and peg.2908 and peg.1421 and peg.1441 and peg.1482 and peg.1750 and peg.1194 and peg.2920 and peg.2927 and peg.1387 and peg.1360 and peg.1549 and peg.3267 and peg.3545 and peg.1783 and peg.2928 and peg.2903 and peg.1202 and peg.2899 and peg.1900 and peg.1466) or (peg.3422 and peg.2910 and peg.2909 and peg.2925 and peg.2915 and peg.3530 and peg.2913 and peg.2924 and peg.2923 and peg.2825 and peg.1918 and peg.1494 and peg.2384 and peg.1032 and peg.1468 and peg.2952 and peg.1635 and peg.1629 and peg.2919 and peg.1375 and peg.2901 and peg.1031 and peg.1551 and peg.1749 and peg.3412 and peg.2907 and peg.1829 and peg.1440 and peg.3194 and peg.2922 and peg.2889 and peg.3544 and peg.1821 and peg.1780 and peg.3063 and peg.2902 and peg.2926 and peg.1174 and peg.1362 and peg.3259 and peg.3261 and peg.3543 and peg.2843 and peg.1779 and peg.2918 and peg.2917 and peg.2075 and peg.2953 and peg.3360 and peg.2921 and peg.2890 and peg.1795 and peg.2911 and peg.2916 and peg.1748 and peg.2908 and peg.1421 and peg.1441 and peg.1482 and peg.1750 and peg.1194 and peg.2920 and peg.2927 and peg.1387 and peg.1360 and peg.1549 and peg.3267 and peg.3545 and peg.1783 and peg.2928 and peg.2903 and peg.1202 and peg.2899 and peg.1900 and peg.1466) or (peg.3422 and peg.2910 and peg.2909 and peg.2925 and peg.2915 and peg.3530 and peg.2912 and peg.2924 and peg.2923 and peg.2825 and peg.1918 and peg.1493 and peg.2385 and peg.1032 and peg.1468 and peg.2952 and peg.1636 and peg.1629 and peg.2919 and peg.1375 and peg.2901 and peg.1031 and peg.1551 and peg.1749 and peg.3412 and peg.2907 and peg.1829 and peg.1440 and peg.3194 and peg.2922 and peg.2889 and peg.3544 and peg.1821 and peg.1780 and peg.3063 and peg.2902 and peg.2926 and peg.1174 and peg.1362 and peg.3259 and peg.3261 and peg.3543 and peg.2843 and peg.1779 and peg.2918 and peg.2917 and peg.2075 and peg.2953 and peg.3360 and peg.2921 and peg.2890 and peg.1795 and peg.2911 and peg.2916 and peg.1748 and peg.2908 and peg.1421 and peg.1441 and peg.1482 and peg.1750 and peg.1194 and peg.2920 and peg.2927 and peg.1387 and peg.1360 and peg.1549 and peg.3267 and peg.3545 and peg.1783 and peg.2928 and peg.2903 and peg.1202 and peg.2899 and peg.1900 and peg.1466) or (peg.3422 and peg.2910 and peg.2909 and peg.2925 and peg.2915 and peg.3530 and peg.2913 and peg.2924 and peg.2923 and peg.2825 and peg.1918 and peg.1493 and peg.2385 and peg.1032 and peg.1468 and peg.2952 and peg.1636 and peg.1629 and peg.2919 and peg.1375 and peg.2901 and peg.1031 and peg.1551 and peg.1749 and peg.3412 and peg.2907 and peg.1829 and peg.1440 and peg.3194 and peg.2922 and peg.2889 and peg.3544 and peg.1821 and peg.1780 and peg.3063 and peg.2902 and peg.2926 and peg.1174 and peg.1362 and peg.3259 and peg.3261 and peg.3543 and peg.2843 and peg.1779 and peg.2918 and peg.2917 and peg.2075 and peg.2953 and peg.3360 and peg.2921 and peg.2890 and peg.1795 and peg.2911 and peg.2916 and peg.1748 and peg.2908 and peg.1421 and peg.1441 and peg.1482 and peg.1750 and peg.1194 and peg.2920 and peg.2927 and peg.1387 and peg.1360 and peg.1549 and peg.3267 and peg.3545 and peg.1783 and peg.2928 and peg.2903 and peg.1202 and peg.2899 and peg.1900 and peg.1466) or (peg.3422 and peg.2910 and peg.2909 and peg.2925 and peg.2915 and peg.3530 and peg.2912 and peg.2924 and peg.2923 and peg.2825 and peg.1918 and peg.1494 and peg.2385 and peg.1032 and peg.1468 and peg.2952 and peg.1636 and peg.1629 and peg.2919 and peg.1375 and peg.2901 and peg.1031 and peg.1551 and peg.1749 and peg.3412 and peg.2907 and peg.1829 and peg.1440 and peg.3194 and peg.2922 and peg.2889 and peg.3544 and peg.1821 and peg.1780 and peg.3063 and peg.2902 and peg.2926 and peg.1174 and peg.1362 and peg.3259 and peg.3261 and peg.3543 and peg.2843 and peg.1779 and peg.2918 and peg.2917 and peg.2075 and peg.2953 and peg.3360 and peg.2921 and peg.2890 and peg.1795 and peg.2911 and peg.2916 and peg.1748 and peg.2908 and peg.1421 and peg.1441 and peg.1482 and peg.1750 and peg.1194 and peg.2920 and peg.2927 and peg.1387 and peg.1360 and peg.1549 and peg.3267 and peg.3545 and peg.1783 and peg.2928 and peg.2903 and peg.1202 and peg.2899 and peg.1900 and peg.1466) or (peg.3422 and peg.2910 and peg.2909 and peg.2925 and peg.2915 and peg.3530 and peg.2913 and peg.2924 and peg.2923 and peg.2825 and peg.1918 and peg.1494 and peg.2385 and peg.1032 and peg.1468 and peg.2952 and peg.1636 and peg.1629 and peg.2919 and peg.1375 and peg.2901 and peg.1031 and peg.1551 and peg.1749 and peg.3412 and peg.2907 and peg.1829 and peg.1440 and peg.3194 and peg.2922 and peg.2889 and peg.3544 and peg.1821 and peg.1780 and peg.3063 and peg.2902 and peg.2926 and peg.1174 and peg.1362 and peg.3259 and peg.3261 and peg.3543 and peg.2843 and peg.1779 and peg.2918 and peg.2917 and peg.2075 and peg.2953 and peg.3360 and peg.2921 and peg.2890 and peg.1795 and peg.2911 and peg.2916 and peg.1748 and peg.2908 and peg.1421 and peg.1441 and peg.1482 and peg.1750 and peg.1194 and peg.2920 and peg.2927 and peg.1387 and peg.1360 and peg.1549 and peg.3267 and peg.3545 and peg.1783 and peg.2928 and peg.2903 and peg.1202 and peg.2899 and peg.1900 and peg.1466) or (peg.3422 and peg.2910 and peg.2909 and peg.2925 and peg.2915 and peg.3530 and peg.2912 and peg.2924 and peg.2923 and peg.2825 and peg.1918 and peg.1493 and peg.2384 and peg.1032 and peg.1468 and peg.2952 and peg.1636 and peg.1629 and peg.2919 and peg.1375 and peg.2901 and peg.1031 and peg.1551 and peg.1749 and peg.3412 and peg.2907 and peg.1829 and peg.1440 and peg.3194 and peg.2922 and peg.2889 and peg.3544 and peg.1821 and peg.1780 and peg.3063 and peg.2902 and peg.2926 and peg.1174 and peg.1362 and peg.3259 and peg.3261 and peg.3543 and peg.2843 and peg.1779 and peg.2918 and peg.2917 and peg.2075 and peg.2953 and peg.3360 and peg.2921 and peg.2890 and peg.1795 and peg.2911 and peg.2916 and peg.1748 and peg.2908 and peg.1421 and peg.1441 and peg.1482 and peg.1750 and peg.1194 and peg.2920 and peg.2927 and peg.1387 and peg.1360 and peg.1549 and peg.3267 and peg.3545 and peg.1783 and peg.2928 and peg.2903 and peg.1202 and peg.2899 and peg.1900 and peg.1466) or (peg.3422 and peg.2910 and peg.2909 and peg.2925 and peg.2915 and peg.3530 and peg.2913 and peg.2924 and peg.2923 and peg.2825 and peg.1918 and peg.1493 and peg.2384 and peg.1032 and peg.1468 and peg.2952 and peg.1636 and peg.1629 and peg.2919 and peg.1375 and peg.2901 and peg.1031 and peg.1551 and peg.1749 and peg.3412 and peg.2907 and peg.1829 and peg.1440 and peg.3194 and peg.2922 and peg.2889 and peg.3544 and peg.1821 and peg.1780 and peg.3063 and peg.2902 and peg.2926 and peg.1174 and peg.1362 and peg.3259 and peg.3261 and peg.3543 and peg.2843 and peg.1779 and peg.2918 and peg.2917 and peg.2075 and peg.2953 and peg.3360 and peg.2921 and peg.2890 and peg.1795 and peg.2911 and peg.2916 and peg.1748 and peg.2908 and peg.1421 and peg.1441 and peg.1482 and peg.1750 and peg.1194 and peg.2920 and peg.2927 and peg.1387 and peg.1360 and peg.1549 and peg.3267 and peg.3545 and peg.1783 and peg.2928 and peg.2903 and peg.1202 and peg.2899 and peg.1900 and peg.1466) or (peg.3422 and peg.2910 and peg.2909 and peg.2925 and peg.2915 and peg.3530 and peg.2912 and peg.2924 and peg.2923 and peg.2825 and peg.1918 and peg.1494 and peg.2384 and peg.1032 and peg.1468 and peg.2952 and peg.1636 and peg.1629 and peg.2919 and peg.1375 and peg.2901 and peg.1031 and peg.1551 and peg.1749 and peg.3412 and peg.2907 and peg.1829 and peg.1440 and peg.3194 and peg.2922 and peg.2889 and peg.3544 and peg.1821 and peg.1780 and peg.3063 and peg.2902 and peg.2926 and peg.1174 and peg.1362 and peg.3259 and peg.3261 and peg.3543 and peg.2843 and peg.1779 and peg.2918 and peg.2917 and peg.2075 and peg.2953 and peg.3360 and peg.2921 and peg.2890 and peg.1795 and peg.2911 and peg.2916 and peg.1748 and peg.2908 and peg.1421 and peg.1441 and peg.1482 and peg.1750 and peg.1194 and peg.2920 and peg.2927 and peg.1387 and peg.1360 and peg.1549 and peg.3267 and peg.3545 and peg.1783 and peg.2928 and peg.2903 and peg.1202 and peg.2899 and peg.1900 and peg.1466) or (peg.3422 and peg.2910 and peg.2909 and peg.2925 and peg.2915 and peg.3530 and peg.2913 and peg.2924 and peg.2923 and peg.2825 and peg.1918 and peg.1494 and peg.2384 and peg.1032 and peg.1468 and peg.2952 and peg.1636 and peg.1629 and peg.2919 and peg.1375 and peg.2901 and peg.1031 and peg.1551 and peg.1749 and peg.3412 and peg.2907 and peg.1829 and peg.1440 and peg.3194 and peg.2922 and peg.2889 and peg.3544 and peg.1821 and peg.1780 and peg.3063 and peg.2902 and peg.2926 and peg.1174 and peg.1362 and peg.3259 and peg.3261 and peg.3543 and peg.2843 and peg.1779 and peg.2918 and peg.2917 and peg.2075 and peg.2953 and peg.3360 and peg.2921 and peg.2890 and peg.1795 and peg.2911 and peg.2916 and peg.1748 and peg.2908 and peg.1421 and peg.1441 and peg.1482 and peg.1750 and peg.1194 and peg.2920 and peg.2927 and peg.1387 and peg.1360 and peg.1549 and peg.3267 and peg.3545 and peg.1783 and peg.2928 and peg.2903 and peg.1202 and peg.2899 and peg.1900 and peg.1466) or (peg.3422 and peg.2910 and peg.2909 and peg.2925 and peg.2915 and peg.3530 and peg.2912 and peg.2924 and peg.2923 and peg.2825 and peg.1918 and peg.1493 and peg.2385 and peg.1032 and peg.1468 and peg.2952 and peg.1635 and peg.1630 and peg.2919 and peg.1375 and peg.2901 and peg.1031 and peg.1551 and peg.1749 and peg.3412 and peg.2907 and peg.1829 and peg.1440 and peg.3194 and peg.2922 and peg.2889 and peg.3544 and peg.1821 and peg.1780 and peg.3063 and peg.2902 and peg.2926 and peg.1174 and peg.1362 and peg.3259 and peg.3261 and peg.3543 and peg.2843 and peg.1779 and peg.2918 and peg.2917 and peg.2075 and peg.2953 and peg.3360 and peg.2921 and peg.2890 and peg.1795 and peg.2911 and peg.2916 and peg.1748 and peg.2908 and peg.1421 and peg.1441 and peg.1482 and peg.1750 and peg.1194 and peg.2920 and peg.2927 and peg.1387 and peg.1360 and peg.1549 and peg.3267 and peg.3545 and peg.1783 and peg.2928 and peg.2903 and peg.1202 and peg.2899 and peg.1900 and peg.1466) or (peg.3422 and peg.2910 and peg.2909 and peg.2925 and peg.2915 and peg.3530 and peg.2913 and peg.2924 and peg.2923 and peg.2825 and peg.1918 and peg.1493 and peg.2385 and peg.1032 and peg.1468 and peg.2952 and peg.1635 and peg.1630 and peg.2919 and peg.1375 and peg.2901 and peg.1031 and peg.1551 and peg.1749 and peg.3412 and peg.2907 and peg.1829 and peg.1440 and peg.3194 and peg.2922 and peg.2889 and peg.3544 and peg.1821 and peg.1780 and peg.3063 and peg.2902 and peg.2926 and peg.1174 and peg.1362 and peg.3259 and peg.3261 and peg.3543 and peg.2843 and peg.1779 and peg.2918 and peg.2917 and peg.2075 and peg.2953 and peg.3360 and peg.2921 and peg.2890 and peg.1795 and peg.2911 and peg.2916 and peg.1748 and peg.2908 and peg.1421 and peg.1441 and peg.1482 and peg.1750 and peg.1194 and peg.2920 and peg.2927 and peg.1387 and peg.1360 and peg.1549 and peg.3267 and peg.3545 and peg.1783 and peg.2928 and peg.2903 and peg.1202 and peg.2899 and peg.1900 and peg.1466) or (peg.3422 and peg.2910 and peg.2909 and peg.2925 and peg.2915 and peg.3530 and peg.2912 and peg.2924 and peg.2923 and peg.2825 and peg.1918 and peg.1494 and peg.2385 and peg.1032 and peg.1468 and peg.2952 and peg.1635 and peg.1630 and peg.2919 and peg.1375 and peg.2901 and peg.1031 and peg.1551 and peg.1749 and peg.3412 and peg.2907 and peg.1829 and peg.1440 and peg.3194 and peg.2922 and peg.2889 and peg.3544 and peg.1821 and peg.1780 and peg.3063 and peg.2902 and peg.2926 and peg.1174 and peg.1362 and peg.3259 and peg.3261 and peg.3543 and peg.2843 and peg.1779 and peg.2918 and peg.2917 and peg.2075 and peg.2953 and peg.3360 and peg.2921 and peg.2890 and peg.1795 and peg.2911 and peg.2916 and peg.1748 and peg.2908 and peg.1421 and peg.1441 and peg.1482 and peg.1750 and peg.1194 and peg.2920 and peg.2927 and peg.1387 and peg.1360 and peg.1549 and peg.3267 and peg.3545 and peg.1783 and peg.2928 and peg.2903 and peg.1202 and peg.2899 and peg.1900 and peg.1466) or (peg.3422 and peg.2910 and peg.2909 and peg.2925 and peg.2915 and peg.3530 and peg.2913 and peg.2924 and peg.2923 and peg.2825 and peg.1918 and peg.1494 and peg.2385 and peg.1032 and peg.1468 and peg.2952 and peg.1635 and peg.1630 and peg.2919 and peg.1375 and peg.2901 and peg.1031 and peg.1551 and peg.1749 and peg.3412 and peg.2907 and peg.1829 and peg.1440 and peg.3194 and peg.2922 and peg.2889 and peg.3544 and peg.1821 and peg.1780 and peg.3063 and peg.2902 and peg.2926 and peg.1174 and peg.1362 and peg.3259 and peg.3261 and peg.3543 and peg.2843 and peg.1779 and peg.2918 and peg.2917 and peg.2075 and peg.2953 and peg.3360 and peg.2921 and peg.2890 and peg.1795 and peg.2911 and peg.2916 and peg.1748 and peg.2908 and peg.1421 and peg.1441 and peg.1482 and peg.1750 and peg.1194 and peg.2920 and peg.2927 and peg.1387 and peg.1360 and peg.1549 and peg.3267 and peg.3545 and peg.1783 and peg.2928 and peg.2903 and peg.1202 and peg.2899 and peg.1900 and peg.1466) or (peg.3422 and peg.2910 and peg.2909 and peg.2925 and peg.2915 and peg.3530 and peg.2912 and peg.2924 and peg.2923 and peg.2825 and peg.1918 and peg.1493 and peg.2384 and peg.1032 and peg.1468 and peg.2952 and peg.1635 and peg.1630 and peg.2919 and peg.1375 and peg.2901 and peg.1031 and peg.1551 and peg.1749 and peg.3412 and peg.2907 and peg.1829 and peg.1440 and peg.3194 and peg.2922 and peg.2889 and peg.3544 and peg.1821 and peg.1780 and peg.3063 and peg.2902 and peg.2926 and peg.1174 and peg.1362 and peg.3259 and peg.3261 and peg.3543 and peg.2843 and peg.1779 and peg.2918 and peg.2917 and peg.2075 and peg.2953 and peg.3360 and peg.2921 and peg.2890 and peg.1795 and peg.2911 and peg.2916 and peg.1748 and peg.2908 and peg.1421 and peg.1441 and peg.1482 and peg.1750 and peg.1194 and peg.2920 and peg.2927 and peg.1387 and peg.1360 and peg.1549 and peg.3267 and peg.3545 and peg.1783 and peg.2928 and peg.2903 and peg.1202 and peg.2899 and peg.1900 and peg.1466) or (peg.3422 and peg.2910 and peg.2909 and peg.2925 and peg.2915 and peg.3530 and peg.2913 and peg.2924 and peg.2923 and peg.2825 and peg.1918 and peg.1493 and peg.2384 and peg.1032 and peg.1468 and peg.2952 and peg.1635 and peg.1630 and peg.2919 and peg.1375 and peg.2901 and peg.1031 and peg.1551 and peg.1749 and peg.3412 and peg.2907 and peg.1829 and peg.1440 and peg.3194 and peg.2922 and peg.2889 and peg.3544 and peg.1821 and peg.1780 and peg.3063 and peg.2902 and peg.2926 and peg.1174 and peg.1362 and peg.3259 and peg.3261 and peg.3543 and peg.2843 and peg.1779 and peg.2918 and peg.2917 and peg.2075 and peg.2953 and peg.3360 and peg.2921 and peg.2890 and peg.1795 and peg.2911 and